FNEB7-bin-3_model_KBase_model (celawson87/reverseEcology), a genome-scale metabolic model of an organism or community that the file does not name: subsystems with one or two reactions
The model file names no subsystems; reactions are grouped by the subsystem or pathway that their identifiers have in BiGG, VMH, KEGG or MetaCyc, so a group may be only a fragment of its pathway.

Sphingolipid metabolism
- H2O + LacCer <=> Galactose + Glucocerebroside in the cytosol_0. beta-D-Galactosyl-1,4-beta-D-glucosylceramide galactohydrolase (EC 3.2.1.23), encoded by FNEB7-bin-3.genome.CDS.5169.
- H2O + LacCer <=> beta D-Galactose + Glucocerebroside in the cytosol_0. beta-D-Galactosyl-1,4-beta-D-glucosylceramide galactohydrolase (EC 3.2.1.23), encoded by FNEB7-bin-3.genome.CDS.5169.

Flavone and flavonol biosynthesis
- UDP-apiose + Cosmetin <=> UDP + Apiin in the cytosol_0. UDP apiose apigenin 7 O beta D glucoside 2 O beta D apiofuranosyltransferase (EC 2.4.2.25), encoded by FNEB7-bin-3.genome.CDS.7102 or FNEB7-bin-3.genome.CDS.7600.

Limonene and pinene degradation
- H2O + NAD + trans-2-Methyl-5-isopropylhexa-2,5-dienal <=> NADH + 2 H+ + trans-2-Methyl-5-isopropylhexa-2,5-dienoic acid in the cytosol_0. trans-2-Methyl-5-isopropylhexa-2,5-dienal dehydrogenase (EC 1.2.1.-), encoded by FNEB7-bin-3.genome.CDS.6122.
- H2O + NAD + cis-2-Methyl-5-isopropylhexa-2,5-dienal <=> NADH + 2 H+ + cis-2-Methyl-5-isopropylhexa-2,5-dienoic acid in the cytosol_0. cis-2-Methyl-5-isopropylhexa-2,5-dienal dehydrogenase (EC 1.2.1.-), encoded by FNEB7-bin-3.genome.CDS.6122.

superpathway of purines degradation in plants
- H2O + H+ + Guanosine <=> NH3 + Xanthosine in the cytosol_0. Guanosine aminohydrolase (EC 3.5.4.15), encoded by FNEB7-bin-3.genome.CDS.6702 or FNEB7-bin-3.genome.CDS.5342.

superpathway of (Kdo)2-lipid A biosynthesis
- D-Arabinose5-phosphate <=> D-Ribulose5-phosphate in the cytosol_0. D arabinose 5 phosphate aldose ketose isomerase (EC 5.3.1.13), encoded by FNEB7-bin-3.genome.CDS.1416.

(aminomethyl)phosphonate degradation
- H2O + PPi => 2 Phosphate + H+ in the cytosol_0. diphosphate phosphohydrolase (EC 3.6.1.1), encoded by FNEB7-bin-3.genome.CDS.7260.

iron reduction and absorption
- NAD + H+ + 2 Fe2+ <=> NADH + 2 fe3 in the cytosol_0. Fe2 NAD oxidoreductase (EC 1.16.1.7), encoded by FNEB7-bin-3.genome.CDS.5601.

Ascorbate and aldarate metabolism
- D-Mucic acid => H2O + 5-Dehydro-4-deoxy-D-glucarate in the cytosol_0. galactarate hydro lyase 5 dehydro 4 deoxy D glucarate forming (EC 4.2.1.42), encoded by FNEB7-bin-3.genome.CDS.4779 or FNEB7-bin-3.genome.CDS.7183.
- 2-Dehydro-3-deoxy-L-pentonate => H2O + 2,5-Dioxopentanoate in the cytosol_0. 2-Dehydro-3-deoxy-L-arabinonate hydro-lyase (EC 4.2.1.141, 4.2.1.43), encoded by FNEB7-bin-3.genome.CDS.4251 or FNEB7-bin-3.genome.CDS.5066.

pyruvate fermentation to opines
- H2O + NAD + beta-Alanopine <=> NADH + Pyruvate + H+ + beta-Alanine in the cytosol_0. N D 1 carboxyethyl beta alanine NAD oxidoreductase beta alanine forming (EC 1.5.1.26), encoded by FNEB7-bin-3.genome.CDS.4520 or FNEB7-bin-3.genome.CDS.4414 or FNEB7-bin-3.genome.CDS.6536.

Carbon fixation pathways in prokaryotes
- (3S)-Citryl-CoA <=> Acetyl-CoA + Oxaloacetate + H+ in the cytosol_0. 3S citryl CoA oxaloacetate lyase acetyl CoA forming (EC 4.1.3.34), encoded by FNEB7-bin-3.genome.CDS.7624.
- Fumarate + FADH2 => FAD + Succinate + H+ in the cytosol_0. Succinate:(acceptor) oxidoreductase (EC 1.3.99.1), encoded by (FNEB7-bin-3.genome.CDS.3982) and (FNEB7-bin-3.genome.CDS.3981).

Chlorocyclohexane and chlorobenzene degradation
- NADPH + O2 + H+ + 2,4-Dichlorophenol <=> H2O + NADP + 3,5-Dichlorocatechol in the cytosol_0. 2,4-dichlorophenol,NADPH:oxygen oxidoreductase(6-hydroxylating) (EC 1.14.13.20), encoded by FNEB7-bin-3.genome.CDS.5000.
- NADPH + O2 + H+ + p-Chlorophenol <=> H2O + NADP + 4-Chlorocatechol in the cytosol_0. 4 chlorophenol NADPH oxygen oxidoreductase 6 hydroxylating (EC 1.14.13.-, 1.14.13.20, 1.14.13.7), encoded by FNEB7-bin-3.genome.CDS.5000.

Cyanoamino acid metabolism
- L-Glutamate + L-3-Cyanoalanine <=> H2O + gamma-Glutamyl-beta-cyanoalanine in the cytosol_0. (5-Glutamyl)-peptide:amino-acid 5-glutamyltransferase (EC 2.3.2.2), encoded by FNEB7-bin-3.genome.CDS.7084 or FNEB7-bin-3.genome.CDS.4756.
- (Z)-Phenylacetaldehyde oxime <=> H2O + Benzyl cyanide in the cytosol_0. (Z)-phenylacetaldehyde-oxime hydro-lyase (EC 4.99.1.7), encoded by FNEB7-bin-3.genome.CDS.6293.

Steroid hormone biosynthesis
- H2O + Dehydroepiandrosterone sulfate <=> Sulfate + H+ + DHA in the cytosol_0. 3beta-Hydroxyandrost-5-en-17-one 3-sulfate sulfohydrolase (EC 3.1.6.2), encoded by FNEB7-bin-3.genome.CDS.4641 or FNEB7-bin-3.genome.CDS.4345.

glycerol degradation I
- Glycerol [cytosol_0] <=> Glycerol [extracellular_0]. glycerol transport in/out via diffusion reversible, encoded by FNEB7-bin-3.genome.CDS.5091.

superpathway of phospholipid biosynthesis I (bacteria)
- Glycerol-3-phosphate + strcoa => CoA + 1-octadecanoyl-sn-glycerol 3-phosphate in the cytosol_0. acyl CoA sn glycerol 3 phosphate 1 O acyltransferase (EC 2.3.1.15), encoded by ((FNEB7-bin-3.genome.CDS.5018)) or ((FNEB7-bin-3.genome.CDS.5663) and (FNEB7-bin-3.genome.CDS.7365)).

Isoquinoline alkaloid biosynthesis
- S-Adenosyl-L-methionine + (S)-Coclaurine <=> S-Adenosyl-homocysteine + H+ + (S)-N-Methylcoclaurine in the cytosol_0. S-adenosyl-L-methionine:(S)-coclaurine-N-methyltransferase (EC 2.1.1.115, 2.1.1.140), encoded by FNEB7-bin-3.genome.CDS.4398.

Clavulanic acid biosynthesis
- L-Arginine + Glyceraldehyde3-phosphate <=> Phosphate + H+ + L-N2-(2-Carboxyethyl)arginine in the cytosol_0. rxn03762 (EC 2.5.1.66), encoded by FNEB7-bin-3.genome.CDS.6737.

Arachidonic acid metabolism
- 2 GSH + 15(S)-HPETE <=> H2O + Oxidized glutathione + 15(S)-HETE in the cytosol_0. Glutathione: 15-HPETE oxidoreductase (EC 1.11.1.9), encoded by FNEB7-bin-3.genome.CDS.6389.
- 2 GSH + 5(S)-HPETE <=> H2O + Oxidized glutathione + 5-HETE in the cytosol_0. Glutathione: 5-HPETE oxidoreductase (EC 1.11.1.9), encoded by FNEB7-bin-3.genome.CDS.6389.

Ether lipid metabolism
- CMP + 2 H+ + Plasmenylethanolamine <=> CDPethanolamine + 1-Alkenyl-2-acylglycerol in the cytosol_0. rxn07261 (EC 2.7.8.1), encoded by FNEB7-bin-3.genome.CDS.4041.
- CDPethanolamine + 1-Alkyl-2-acylglycerol <=> CMP + 2 H+ + 1-Alkyl-2-acylglycerophosphoethanolamine in the cytosol_0. CDPethanolamine 1 alkyl 2 acylglycerol ethanolaminephosphotransferase (EC 2.7.8.1), encoded by FNEB7-bin-3.genome.CDS.4041.

Lipoic acid metabolism
- ATP + Lipoate <=> PPi + Lipoyl-AMP in the cytosol_0. ATP:lipoate adenylyltransferase (EC 2.7.7.63), encoded by FNEB7-bin-3.genome.CDS.6922.

Indole alkaloid biosynthesis
- S-Adenosyl-L-methionine + 16-Methoxy-2,3-dihydro-3-hydroxytabersonine <=> S-Adenosyl-homocysteine + H+ + Deacetoxyvindoline in the cytosol_0. S Adenosyl L methionine 16 methoxy 2 3 dihydro 3 hydroxytabersonine N methyltransferase (EC 2.1.1.99), encoded by FNEB7-bin-3.genome.CDS.4975.

superoxide radicals degradation
- 2 H+ + 2 O2- => O2 + H2O2 in the cytosol_0. Superoxide:superoxide oxidoreductase (EC 1.15.1.1), encoded by FNEB7-bin-3.genome.CDS.5166.

Taurine and hypotaurine metabolism
- L-Arginine + Taurine <=> Ornithine + Taurocyamine in the cytosol_0. L-arginine:taurine amidinotransferase (EC 2.1.4.1), encoded by FNEB7-bin-3.genome.CDS.7414.

superpathway of chorismate metabolism
- H2O + GTP => Formate + H+ + 7,8-Dihydroneopterin 3'-triphosphate in the cytosol_0. GTP 7,8-8,9-dihydrolase (EC 3.5.4.16), encoded by FNEB7-bin-3.genome.CDS.5222.

choline-O-sulfate degradation
- H2O + Choline sulfate => Sulfate + H+ + Choline in the cytosol_0. Choline sulfate sulfohydrolase (EC 3.1.6.6), encoded by FNEB7-bin-3.genome.CDS.4345 or FNEB7-bin-3.genome.CDS.4641.

TCA cycle VII (acetate-producers)
- L-Malate + Ubiquinone-8 => Oxaloacetate + Ubiquinol-8 in the cytosol_0. FAD dependent malate dehydrogenase (EC 1.1.5.4, 1.1.99.16), encoded by FNEB7-bin-3.genome.CDS.4579.

Nitrogen metabolism
- H+ + H2CO3 <=> H2O + CO2 in the cytosol_0. carbonate hydro lyase carbon dioxide forming (EC 4.2.1.1), encoded by FNEB7-bin-3.genome.CDS.7207 or FNEB7-bin-3.genome.CDS.6711.

Ubiquinone and other terpenoid-quinone biosynthesis
- 2-Oxoglutarate + L-Tyrosine <=> L-Glutamate + p-hydroxyphenylpyruvate in the cytosol_0. L-Tyrosine:2-oxoglutarate aminotransferase (EC 2.6.1.1, 2.6.1.5, 2.6.1.57), encoded by ((FNEB7-bin-3.genome.CDS.6675 or FNEB7-bin-3.genome.CDS.5607 or FNEB7-bin-3.genome.CDS.7586)) or ((FNEB7-bin-3.genome.CDS.4130)).
- H+ + Succinylbenzoyl-CoA => H2O + 1,4-Dihydroxy-2-naphthoyl-CoA in the cytosol_0. 4 2 carboxyphenyl 4 oxobutanoyl CoA dehydratase cyclizing (EC 4.1.3.36), encoded by FNEB7-bin-3.genome.CDS.7105.

Dioxin degradation
- NADH + O2 + 2 H+ + SALC => H2O + NAD + CO2 + Catechol in the cytosol_0. salicylate NADH oxygen oxidoreductase 1 hydroxylating decarboxylating (EC 1.14.13.1), encoded by FNEB7-bin-3.genome.CDS.4599.

Butanoate metabolism
- ACTN <=> (S)-Acetoin in the cytosol_0. Acetoin racemase (EC 5.1.2.4), encoded by FNEB7-bin-3.genome.CDS.5457.
- ATP + CoA + Acetoacetate => PPi + AMP + H+ + Acetoacetyl-CoA in the cytosol_0. Acetoacetate:CoA ligase (AMP-forming) (EC 6.2.1.16), encoded by ((FNEB7-bin-3.genome.CDS.6592)) or ((FNEB7-bin-3.genome.CDS.6066 or FNEB7-bin-3.genome.CDS.4482 or FNEB7-bin-3.genome.CDS.3918 or FNEB7-bin-3.genome.CDS.4162 or FNEB7-bin-3.genome.CDS.5438 or FNEB7-bin-3.genome.CDS.6620)).

rubber biosynthesis
- Isopentenyldiphosphate + Farnesyldiphosphate => PPi + H+ + trans,trans,cis-Geranylgeranyl diphosphate in the cytosol_0. Farnesyl diphosphate Isopentenyl diphosphate farnesyl cistransferase (EC 2.5.1.-), encoded by FNEB7-bin-3.genome.CDS.5698.

Lipid A-core biosynthesis (E. coli K-12)
- ADP-L-glycero-D-manno-heptose + heptosyl-kdo2-lipidA <=> ADP + heptosyl-heptosyl-kdo2-lipidA in the cytosol_0. heptosyltransferase II (LPS core synthesis) (EC 2.-.-.-), encoded by FNEB7-bin-3.genome.CDS.4074.

sophoraflavanone G biosynthesis
- DMAPP + Leachianone G <=> PPi + H+ + Sophoraflavanone G in the cytosol_0. dimethylallyl-diphosphate:leachianone-G 2''-dimethylallyltransferase (EC 2.5.1.71), encoded by FNEB7-bin-3.genome.CDS.2092.

superpathway of phospholipid biosynthesis II (plants)
- CTP + N-Methylethanolamine phosphate <=> PPi + CDP-N-methylethanolamine in the cytosol_0. CTP:N-methylethanolamine-phosphate cytidylyltransferase (EC 2.7.7.57), encoded by FNEB7-bin-3.genome.CDS.7390.

ATP biosynthesis
- ADP [cytosol_0] + Phosphate [cytosol_0] + 4 H+ [extracellular_0] <=> H2O [cytosol_0] + ATP [cytosol_0] + 3 H+ [cytosol_0]. F1 ATPase (EC 3.6.3.14, 7.1.2.2), encoded by (FNEB7-bin-3.genome.CDS.5804) and (FNEB7-bin-3.genome.CDS.5802) and (FNEB7-bin-3.genome.CDS.5801) and (FNEB7-bin-3.genome.CDS.5803) and (FNEB7-bin-3.genome.CDS.5800).

adenosylcobalamin biosynthesis II (aerobic)
- S-Adenosyl-L-methionine + UroporphyrinogenIII <=> S-Adenosyl-homocysteine + H+ + Precorrin 1 in the cytosol_0. S-adenosyl-L-methionine:uroporphyrinogen-III C-methyltransferase (EC 2.1.1.107), encoded by FNEB7-bin-3.genome.CDS.4551.
- S-Adenosyl-L-methionine + Precorrin 1 <=> S-Adenosyl-homocysteine + Precorrin 2 in the cytosol_0. S-adenosyl-L-methionine:precorrin-1 C-methyltransferase (EC 2.1.1.107), encoded by FNEB7-bin-3.genome.CDS.4551.

D-Alanine metabolism
- L-Alanine <=> D-Alanine in the cytosol_0. alanine racemase (EC 5.1.1.1), encoded by FNEB7-bin-3.genome.CDS.6293.

Penicillin and cephalosporin biosynthesis
- H2O + Penam <=> H+ + Penicilloic acid in the cytosol_0. Penicillin hydrolase (EC 3.5.2.6), encoded by FNEB7-bin-3.genome.CDS.5486.

Caprolactam degradation
- H2O + O2 + Cyclohexanamine <=> NH3 + H2O2 + Cyclohexanone in the cytosol_0. Cyclohexylamine:oxygen oxidoreductase (deaminating) (EC 1.4.3.12), encoded by FNEB7-bin-3.genome.CDS.5897.

aerobic respiration I (cytochrome c)
- NADH + H+ + Ubiquinone-8 => NAD + Ubiquinol-8 in the cytosol_0. dihydronicotinamide adenine dinucleotide coenzyme Q reductase (EC 1.6.5.2, 1.6.5.3, 1.6.5.9), encoded by FNEB7-bin-3.genome.CDS.5769 or FNEB7-bin-3.genome.CDS.6149.
- Succinate + Ubiquinone-8 <=> Fumarate + Ubiquinol-8 in the cytosol_0. fumarate reductase complex ie FRD involved in anaerobic respiration repressed in aerobic respiration (EC 1.3.5.1, 1.3.99.1), encoded by ((FNEB7-bin-3.genome.CDS.3981)) or ((FNEB7-bin-3.genome.CDS.3982) and (FNEB7-bin-3.genome.CDS.3981)).

lactose degradation II
- H2O + 3-Ketolactose <=> beta-D-Glucose + 3-Keto-beta-D-galactose in the cytosol_0. 3-Ketolactose galactohydrolase (EC 3.2.1.23), encoded by FNEB7-bin-3.genome.CDS.5169.

Toluene degradation
- NAD + (Hydroxymethylphenyl)succinyl-CoA <=> NADH + H+ + Benzoylsuccinyl-CoA in the cytosol_0. (3S)-3-Hydroxyacyl-CoA:NAD+ oxidoreductase (EC 1.1.1.35), encoded by FNEB7-bin-3.genome.CDS.6409.

ophiobolin F biosynthesis
- Isopentenyldiphosphate + Geranylgeranyl diphosphate => PPi + H+ + pendp in the cytosol_0. geranylgeranyl diphosphate isopentenyl diphosphate transtransferase (EC 2.5.1.81), encoded by FNEB7-bin-3.genome.CDS.4940.

Sulfur metabolism
- 3-phosphoadenylylsulfate + trdrd => Adenosine 3-5-bisphosphate + H+ + Sulfite + trdox in the cytosol_0. adenosine 3 5 bisphosphate sulfite oxidized thioredoxin oxidoreductase 3 phosphoadenosine 5 phosphosulfate forming (EC 1.8.4.8), encoded by (FNEB7-bin-3.genome.CDS.4559) and (FNEB7-bin-3.genome.CDS.4559).
- 3 H2O + 3 NADP + H2S <=> 3 NADPH + 3 H+ + Sulfite in the cytosol_0. hydrogen-sulfide:NADP+ oxidoreductase (EC 1.8.1.2, 1.8.2.2), encoded by (FNEB7-bin-3.genome.CDS.4552) and (FNEB7-bin-3.genome.CDS.4553).

enterobacterial common antigen biosynthesis
- UDP-N-acetylglucosamine + Undecaprenylphosphate <=> UMP + Undecaprenyl diphospho N-acetyl-glucosamine in the cytosol_0. UDP N acetyl D glucosamine undecaprenyl phosphate N acetyl D glucosamine phosphotransferase (EC 2.7.8.33), encoded by FNEB7-bin-3.genome.CDS.4842.

Selenocompound metabolism
- H2O + ATP + Selenide <=> Phosphate + AMP + 2 H+ + Selenophosphate in the cytosol_0. ATP:selenide, water phosphotransferase (EC 2.7.9.3), encoded by FNEB7-bin-3.genome.CDS.4310.

Metabolism of xenobiotics by cytochrome P450
- NADH + H+ + Chloral hydrate <=> H2O + NAD + Trichloroethanol in the cytosol_0. Trichloroethanol:NAD+ oxidoreductase (EC 1.1.1.1), encoded by FNEB7-bin-3.genome.CDS.7273 or FNEB7-bin-3.genome.CDS.6475 or FNEB7-bin-3.genome.CDS.4366 or FNEB7-bin-3.genome.CDS.6332 or FNEB7-bin-3.genome.CDS.7057.

Glycosphingolipid biosynthesis - ganglio series
- CMP-N-acetylneuraminate + GM3 <=> CMP + H+ + GD3 in the cytosol_0. CMP N acetylneuraminate alpha N acetylneuraminyl 2 3 beta D galactoside alpha 2 8 N acetylneuraminyltransferase (EC 2.4.99.8), encoded by FNEB7-bin-3.genome.CDS.5119.
- H2O + GM1 <=> Galactose + GM2 in the cytosol_0. D Galactosyl N acetyl D galactosaminyl N acetylneuraminyl D galactosyl D glucosylceramide galactohydrolase (EC 3.2.1.23), encoded by FNEB7-bin-3.genome.CDS.5169.

Retinol metabolism
- NAD + Retinol <=> NADH + H+ + Retinal in the cytosol_0. Retinol:NAD+ oxidoreductase (EC 1.1.1.1, 1.1.1.105), encoded by FNEB7-bin-3.genome.CDS.6332 or FNEB7-bin-3.genome.CDS.4366 or FNEB7-bin-3.genome.CDS.7057 or FNEB7-bin-3.genome.CDS.7273 or FNEB7-bin-3.genome.CDS.6475.

Zeatin biosynthesis
- ATP + DMAPP <=> PPi + H+ + Isopentenyl-ATP in the cytosol_0. 2-Isopentenyl-diphosphate:ATP delta2-isopentenyltransferase (EC 2.5.1.-, 2.5.1.112), encoded by FNEB7-bin-3.genome.CDS.4272.
- ADP + DMAPP <=> PPi + H+ + Isopentenyl-ADP in the cytosol_0. 2-Isopentenyl-diphosphate:ADP delta2-isopentenyltransferase (EC 2.5.1.-, 2.5.1.112), encoded by FNEB7-bin-3.genome.CDS.4272.

long-chain fatty acid activation
- ATP + CoA + ocdca => PPi + AMP + H+ + strcoa in the cytosol_0. acyl coenzyme A ligase (EC 6.2.1.3), encoded by FNEB7-bin-3.genome.CDS.6620 or FNEB7-bin-3.genome.CDS.5438 or FNEB7-bin-3.genome.CDS.4162 or FNEB7-bin-3.genome.CDS.3918 or FNEB7-bin-3.genome.CDS.4482 or FNEB7-bin-3.genome.CDS.6066.
- ATP + CoA + Myristic acid => PPi + AMP + H+ + Myristoyl-CoA in the cytosol_0. acyl coenzyme A ligase (EC 6.2.1.3), encoded by FNEB7-bin-3.genome.CDS.4162 or FNEB7-bin-3.genome.CDS.5438 or FNEB7-bin-3.genome.CDS.6620 or FNEB7-bin-3.genome.CDS.4482 or FNEB7-bin-3.genome.CDS.3918 or FNEB7-bin-3.genome.CDS.6066.

L-lysine biosynthesis V
- NADPH + H+ + N2-Acetyl-L-aminoadipyl-delta-phosphate => NADP + Phosphate + N2-Acetyl-L-aminoadipate semialdehyde in the cytosol_0. rxn04658 (EC 1.2.1.-), encoded by FNEB7-bin-3.genome.CDS.6122.

Synthesis and degradation of ketone bodies
- HMG-CoA <=> Acetyl-CoA + Acetoacetate in the cytosol_0. S 3 hydroxy 3 methylglutaryl CoA acetoacetate lyase acetyl CoA forming (EC 4.1.3.4), encoded by FNEB7-bin-3.genome.CDS.7105.

Sesquiterpenoid and triterpenoid biosynthesis
- Farnesyldiphosphate <=> PPi + H+ + alpha-Farnesene in the cytosol_0. 2E 6E farnesyl diphosphate lyase 3E 6E alpha farnesene forming (EC 4.2.3.46), encoded by FNEB7-bin-3.genome.CDS.5265.

Atrazine degradation
- H2O + Biuret <=> NH3 + Allophanate in the cytosol_0. biuret amidohydrolase (EC 3.5.1.84), encoded by FNEB7-bin-3.genome.CDS.7037.

superpathway of cytosolic glycolysis (plants), pyruvate dehydrogenase and TCA cycle
- NAD + CoA + 2-Oxoglutarate <=> NADH + CO2 + Succinyl-CoA in the cytosol_0. 2 Oxoglutarate dehydrogenase complex (EC 1.2.1.M9, 1.2.4.2, 1.8.1.4), encoded by ((FNEB7-bin-3.genome.CDS.6876)) or ((FNEB7-bin-3.genome.CDS.6875)) or ((FNEB7-bin-3.genome.CDS.6874)).

Steroid biosynthesis
- Cycloeucalenol <=> Obtusifoliol in the cytosol_0. Cycloeucalenol lyase (cyclopropane-decyclizing) (EC 5.5.1.9), encoded by FNEB7-bin-3.genome.CDS.7403.

Biosynthesis of siderophore group nonribosomal peptides
- Isochorismate => Pyruvate + SALC in the cytosol_0. isochorismate pyruvate lyase salicylate forming (EC 4.2.99.21), encoded by FNEB7-bin-3.genome.CDS.6391.

Phosphonate and phosphinate metabolism
- H2O2 + Ciliatine <=> Phosphate + H+ + Aminoethanol in the cytosol_0. rxn02962 (EC 4.99.1.-), encoded by FNEB7-bin-3.genome.CDS.4550.

trehalose biosynthesis I
- UDP-glucose + D-glucose-6-phosphate <=> UDP + Trehalose 6-phosphate in the cytosol_0. UDPglucose:D-glucose-6-phosphate 1-alpha-D-glucosyltransferase (EC 2.4.1.15), encoded by FNEB7-bin-3.genome.CDS.4645.

superpathway of histidine, purine, and pyrimidine biosynthesis
- S-Dihydroorotate + Ubiquinone-8 => Orotate + Ubiquinol-8 in the cytosol_0. S dihydroorotate quinone oxidoreductase (EC 1.3.3.1, 1.3.5.2), encoded by FNEB7-bin-3.genome.CDS.5110.

Tyrosine metabolism
- NAD + 3,4-Dihydroxyphenylethyleneglycol <=> NADH + H+ + 3,4-Dihydroxymandelaldehyde in the cytosol_0. 3,4-Dihydroxyphenylethyleneglycol:NAD+ oxidoreductase (EC 1.1.1.1), encoded by FNEB7-bin-3.genome.CDS.7057 or FNEB7-bin-3.genome.CDS.4366 or FNEB7-bin-3.genome.CDS.6332 or FNEB7-bin-3.genome.CDS.6475 or FNEB7-bin-3.genome.CDS.7273.

sedoheptulose bisphosphate bypass
- ATP + Sedoheptulose7-phosphate <=> ADP + H+ + Sedoheptulose 1,7-bisphosphate in the cytosol_0. ATP:Sedoheptulose 7-phosphate 1-phosphotransferase (EC 2.7.1.11), encoded by FNEB7-bin-3.genome.CDS.6299.

L-cysteine degradation III
- HCN + Mercaptopyruvate <=> Pyruvate + H+ + Thiocyanate in the cytosol_0. 3-mercaptopyruvate:cyanide sulfurtransferase (EC 2.8.1.2), encoded by FNEB7-bin-3.genome.CDS.5824.

superpathway of purine nucleotides de novo biosynthesis II
- ATP + Formate + GAR => ADP + Phosphate + H+ + N-Formyl-GAR in the cytosol_0. glycinamide ribonucleotide transformylase (EC 2.1.2.-), encoded by FNEB7-bin-3.genome.CDS.6714.

Monoterpenoid biosynthesis
- H2O + Geranyldiphosphate <=> PPi + H+ + Linalool in the cytosol_0. geranyl-diphosphate diphosphate-lyase [(3R)-linalool-forming] (EC 4.2.3.26), encoded by FNEB7-bin-3.genome.CDS.4095.

2'-deoxymugineic acid phytosiderophore biosynthesis
- 3 S-Adenosyl-L-methionine <=> 4 H+ + 3 5-Methylthioadenosine + Nicotianamine in the cytosol_0. S adenosyl L methionine S adenosyl L methionine 3 amino 3 carboxypropyltransferase (EC 2.5.1.43), encoded by FNEB7-bin-3.genome.CDS.5423 or FNEB7-bin-3.genome.CDS.4536.